C5-Branched dibasic acid metabolism - Xanthomonas citri subsp. citri Aw12879
KEGG pathway xci00660
Organism: Xanthomonas citri subsp. citri Aw12879 (Prokaryotes > Bacteria > other Gammaproteobacteria > Xanthomonas)
Genes are placed on KEGG's reference pathway by orthology. The organism may not use every step.
Class: Metabolism > Carbohydrate metabolism

## Isoleucine biosynthesis, pyruvate => 2-oxobutanoate (module M00535, partly present)
(1) Pyruvate => (R)-2-Methylmalate. Reaction R07399. No gene is listed for this step.
(2) (R)-2-Methylmalate <=> 2-Methylmaleate. (R)-2-Methylmalate <=> 2-Methylmaleate + H2O (R03896, EC 4.2.1.35). Catalysed by 3-isopropylmalate/(R)-2-methylmalate dehydratase large subunit: leuC (XCAW_04152); 3-isopropylmalate/(R)-2-methylmalate dehydratase small subunit: leuD (XCAW_04151).
(3) 2-Methylmaleate <=> D-erythro-3-Methylmalate. 2-Methylmaleate + H2O <=> D-erythro-3-Methylmalate (R03898, EC 4.2.1.35). Catalysed by 3-isopropylmalate/(R)-2-methylmalate dehydratase large subunit: leuC; 3-isopropylmalate/(R)-2-methylmalate dehydratase small subunit: leuD.
(4) D-erythro-3-Methylmalate <=> 2-Oxobutanoate. 2-Oxobutanoate + CO2 + NADH + H+ <=> D-erythro-3-Methylmalate + NAD+ (R00994, EC 1.1.1.85). Catalysed by 3-isopropylmalate dehydrogenase: leuB (XCAW_04150).

## Further reactions
Pyruvate => Parapyruvate. Parapyruvate <=> 2 Pyruvate (R00008, EC 4.1.3.17). Catalysed by 4-hydroxy-4-methyl-2-oxoglutarate aldolase: menG (XCAW_00143).
Pyruvate => (S)-2-Acetolactate. (S)-2-Acetolactate + CO2 <=> 2 Pyruvate (R00226, EC 2.2.1.6). Catalysed by acetolactate synthase I/II/III large subunit: ilvB (XCAW_04146); acetolactate synthase II small subunit: ilvM (XCAW_04147).
Itaconate <=> Itaconyl-CoA. ATP + Itaconate + CoA <=> ADP + Orthophosphate + Itaconyl-CoA (R02404, EC 6.2.1.5). Catalysed by succinyl-CoA synthetase alpha subunit: sucD (XCAW_01094); succinyl-CoA synthetase beta subunit: sucC (XCAW_01093).
